Cardiolipin Biosynthesis CL(i-14:0/16:0/24:0/a-25:0) (PW321368)

Organism: Mus musculus
Category: Metabolic
Propagated by homology from PW237506

Description
Cardiolipin (CL) is an important component of the inner mitochondrial membrane where it constitutes about 20% of the total lipid composition. It is essential for the optimal function of numerous enzymes that are involved in mitochondrial energy metabolism (Wikipedia). Cardiolipin biosynthesis occurs mainly in the mitochondria, but there also exists an alternative synthesis route for CDP-diacylglycerol that takes place in the endoplasmic reticulum. This second route may supplement this pathway. All membrane-localized enzymes are coloured dark green in the image. First, dihydroxyacetone phosphate (or glycerone phosphate) from glycolysis is used by the cytosolic enzyme glycerol-3-phosphate dehydrogenase [NAD(+)] to synthesize sn-glycerol 3-phosphate. Second, the mitochondrial outer membrane enzyme glycerol-3-phosphate acyltransferase esterifies an acyl-group to the sn-1 position of sn-glycerol 3-phosphate to form 1-acyl-sn-glycerol 3-phosphate (lysophosphatidic acid or LPA). Third, the enzyme 1-acyl-sn-glycerol-3-phosphate acyltransferase converts LPA into phosphatidic acid (PA or 1,2-diacyl-sn-glycerol 3-phosphate) by esterifying an acyl-group to the sn-2 position of the glycerol backbone. PA is then transferred to the inner mitochondrial membrane to continue cardiolipin synthesis. Fourth, magnesium-dependent phosphatidate cytidylyltransferase catalyzes the conversion of PA into CDP-diacylglycerol. Fifth, CDP-diacylglycerol--glycerol-3-phosphate 3-phosphatidyltransferase synthesizes phosphatidylglycerophosphate (PGP). Sixth, phosphatidylglycerophosphatase and protein-tyrosine phosphatase dephosphorylates PGP to form phosphatidylglycerol (PG). Last, cardiolipin synthase catalyzes the synthesis of cardiolipin by transferring a phosphatidyl group from a second CDP-diacylglycerol to PG. It requires a divalent metal cation cofactor.

Reactions among these elements
1. Dihydroxyacetone phosphate + NADH => Glycerol 3-phosphate + NAD; catalyst: Glycerol-3-phosphate dehydrogenase [NAD(+)], cytoplasmic (Gpd1)
2. Isotetradecanoyl-CoA + Glycerol 3-phosphate => Coenzyme A + LysoPA(i-14:0/0:0); catalyst: Glycerol-3-phosphate acyltransferase

Proteins
Glycerol-3-phosphate dehydrogenase [NAD(+)], cytoplasmic (Gpd1, P13707); Glycerol-3-phosphate dehydrogenase [NAD(+)], cytoplasmic (Gpd1, Q5DTS5); 1-Acyl-sn-glycerol-3-phosphate acyltransferase epsilon (Agpat5, Q9D1E8); 1-acyl-sn-glycerol-3-phosphate acyltransferase epsilon (Agpat5, Q8CGN6); Phosphatidate cytidylyltransferase 2 (Cds2, Q99L43); Phosphatidate cytidylyltransferase 2 (Cds2, Q6NSU1); CDP-diacylglycerol--glycerol-3-phosphate 3-phosphatidyltransferase, mitochondrial (Pgs1, Q8BHF7); CDP-diacylglycerol--glycerol-3-phosphate 3-phosphatidyltransferase, mitochondrial (Pgs1, Q8R4R7); Phosphatidylglycerophosphatase and protein-tyrosine phosphatase 1 (Ptpmt1, Q66GT5); Phosphatidylglycerophosphatase and protein-tyrosine phosphatase 1 (Ptpmt1, Q9D622); Glycerol-3-phosphate acyltransferase; Cardiolipin synthase

Genes in the diagram
Gpam, Crls1

Metabolites
Coenzyme A; Cytidine monophosphate; Cytidine triphosphate; Dihydroxyacetone phosphate; Glycerol 3-phosphate; Hydrogen Ion; Isotetradecanoyl-CoA; LysoPA(i-14:0/0:0); NAD; NADH; PG(16:0/16:0); Phosphate; Pyrophosphate; Water